Fatty Acid Degradation in an organism or community that the file does not name
Subsystem of SRR9274680.asm1 (Gibbons-Lab/2021_microbiome_course_data), a genome-scale metabolic model of an organism or community that the file does not name. It holds 4 reactions and 7 genes.
The model file names no subsystems; reactions are grouped by the subsystem or pathway that their identifiers have in BiGG, VMH, KEGG or MetaCyc, so a group may be only a fragment of its pathway.

- NAD+ + Octanoyl-CoA (n-C8:0CoA) ⇌ H+ + NADH + Trans-Oct-2-enoyl-CoA in the cytosol. Acyl-CoA dehydrogenase (octanoyl-CoA) (EC 1.3.99.3), no gene assigned. MetaNetX MNXR95310.
- ATP + CoA + Tetradecanoate (n-C14:0) → AMP + Diphosphate + Tetradecanoyl-CoA (n-C14:0CoA) in the cytosol. Fatty acid  CoA ligase  tetradecanoate, encoded by k141_11_51 or k141_32_76 or k141_41_166 or k141_48_50 or k141_77_4. MetaNetX MNXR99145.
- (S)-3-Hydroxybutanoyl-CoA ⇌ (R)-3-Hydroxybutyryl-CoA in the cytosol. 3 hydroxyacyl CoA dehydratase  3 hydroxybutanoyl CoA, encoded by k141_18_26.
- (R)-3-Hydroxybutyryl-CoA + H2O → (R)-3-Hydroxybutanoate + CoA + H+ in the cytosol. R hydroxy acyl CoA thioesterase  C40, encoded by k141_65_125.